CS_bin_20_pep (JianfengLiu1/Biohydrogen_GEMs_iMeta): Membrane Lipid Metabolism
Organism: an organism or community that the file does not name
8 reactions and 1 gene.
The model file names no subsystems; reactions are grouped by the subsystem or pathway that their identifiers have in BiGG, VMH, KEGG or MetaCyc, so a group may be only a fragment of its pathway.

- 2 Acetyl-CoA <-> Acetoacetyl-CoA + CoA in the cytosol. Acetyl-CoA C-acetyltransferase (EC 2.3.1.9), encoded by CS_bin_20_GM001423.
- Acetyl-CoA + Hexanoyl-CoA (n-C6:0CoA) <-> 3-Oxooctanoyl-CoA + CoA in the cytosol. Acetyl-CoA C-acyltransferase (hexanoyl-CoA) (r) (EC 2.3.1.9), no gene assigned.
- Acetyl-CoA + Decanoyl-CoA (n-C10:0CoA) <-> 3-Oxododecanoyl-CoA + CoA in the cytosol. Acetyl-CoA C-acyltransferase (decanoyl-CoA) (r) (EC 2.3.1.9), no gene assigned.
- FAD + Octanoyl-CoA (n-C8:0CoA) <-> FADH2 + Trans-Oct-2-enoyl-CoA in the cytosol. Acyl-CoA dehydrogenase (octanoyl-CoA) (EC 1.3.3.6, 1.3.8.7, 1.3.8.8, 1.3.99.-, 1.3.99.3), no gene assigned.
- FAD + Tetradecanoyl-CoA (n-C14:0CoA) <-> FADH2 + Trans-Tetradec-2-enoyl-CoA in the cytosol. Acyl-CoA dehydrogenase (tetradecanoyl-CoA) (EC 1.3.3.6, 1.3.8.7, 1.3.8.8, 1.3.8.9, 1.3.99.-, 1.3.99.3), no gene assigned.
- Tetradecenoyl-CoA (n-C14:1CoA) <-> Trans-Tetradec-2-enoyl-CoA in the cytosol. 3-cis-2-trans-enoyl-CoA isomerase (EC 5.3.3.8), no gene assigned.
- FAD + Stearoyl-CoA (n-C18:0CoA) <-> FADH2 + Trans-Octadec-2-enoyl-CoA in the cytosol. Acyl-CoA dehydrogenase (octadecanoyl-CoA), no gene assigned.
- Octadecenoyl-CoA (n-C18:1CoA) <-> Trans-Octadec-2-enoyl-CoA in the cytosol. 3-cis-2-trans-enoyl-CoA isomerase (EC 5.3.3.8), no gene assigned.